KBase model GCF_000317855.1, a genome-scale metabolic model of Streptococcus dysgalactiae subsp. equisimilis AC-2713: subsystems with one or two reactions
The model file names no subsystems; reactions are grouped by the subsystem or pathway that their identifiers have in BiGG, VMH, KEGG or MetaCyc, so a group may be only a fragment of its pathway.

- H2O + Isochorismate -> Pyruvate + 2,3-Dihydroxy-2,3-dihydrobenzoate in the cytosol. Isochorismate pyruvate-hydrolase (EC 3.3.2.1), encoded by SDSE_RS12455.
Subsystem: Biosynthesis of siderophore group nonribosomal peptides

- S-Ribosylhomocysteine -> Homocysteine + 4-5-dihydroxy-2-3-pentanedione in the cytosol. S-ribosylhomocysteine lyase (EC 4.4.1.21), encoded by SDSE_RS19015.
Subsystem: S-adenosyl-L-methionine cycle I

- H2O + PPi -> 2 Phosphate + H+ in the cytosol. diphosphate phosphohydrolase (EC 3.6.1.1), encoded by SDSE_RS12745.
Subsystem: (aminomethyl)phosphonate degradation

- H2S2O3 + O-Acetyl-L-serine + trdrd -> Acetate + H+ + Sulfite + L-Cysteine + trdox in the cytosol. O3-acetyl-L-serine:thiosulfate 2-amino-2-carboxyethyltransferase (reducing, L-cysteine-forming) (EC 2.5.1.47, 2.5.1.49), encoded by SDSE_RS18915.
Subsystem: Cysteine Metabolism

- ATP + Acetate <-> ADP + Acetylphosphate in the cytosol. ATP:acetate phosphotransferase (EC 2.7.2.1, 2.7.2.15), encoded by SDSE_RS11330.
- Phosphate + Acetyl-CoA <-> CoA + Acetylphosphate in the cytosol. acetyl-CoA:phosphate acetyltransferase (EC 2.3.1.8), encoded by SDSE_RS14970.
Subsystem: Taurine and hypotaurine metabolism

- H2O [cytosol] -> H2O [extracellular space]. H2Ot5, no gene assigned.
Subsystem: Transport, Vacuolar

- H2O + Inositol 1-phosphate -> Phosphate + L-Inositol in the cytosol. 1D-myo-Inositol 1-phosphate phosphohydrolase (EC 3.1.3.25), encoded by SDSE_RS15755.
- H2O + Inositol 4-phosphate -> Phosphate + L-Inositol in the cytosol. 1D-myo-Inositol 4-phosphate phosphohydrolase (EC 3.1.3.25), encoded by SDSE_RS15755.
Subsystem: Inositol phosphate metabolism

- S-Dihydroorotate + Menaquinone 8 -> Orotate + Menaquinol 8 in the cytosol. dihydroorotic acid (menaquinone-8) (EC 1.3.3.1), encoded by SDSE_RS17980.
Subsystem: Purine and Pyrimidine Biosynthesis

- ATP + D-fructose-1-phosphate <-> ADP + H+ + D-fructose-1,6-bisphosphate in the cytosol. ATP:D-fructose-1-phosphate 6-phosphotransferase (EC 2.7.1.56), encoded by SDSE_RS14615 and SDSE_RS19250.
- D-fructose-1-phosphate <-> Glycerone-phosphate + D-Glyceraldehyde in the cytosol. D-Fructose 1-phosphate D-glyceraldehyde-3-phosphate-lyase (EC 4.1.2.13), encoded by SDSE_RS12270 and SDSE_RS12125.
Subsystem: Fructose and mannose metabolism

- Nicotinamide ribonucleotide [extracellular space] <-> Nicotinamide ribonucleotide [cytosol]. NMN permease, encoded by SDSE_RS16685.
- K+ [extracellular space] <-> K+ [cytosol]. Potassium uptake (EC 1.A.1.-.-), encoded by SDSE_RS12210.
Subsystem: Transport, Outer Membrane Porin

- Glycerol [cytosol] <-> Glycerol [extracellular space]. glycerol transport in/out via diffusion reversible, encoded by SDSE_RS19165 and SDSE_RS13365.
Subsystem: glycerol degradation I

- Isopentenyldiphosphate + all-trans-Hexaprenyl diphosphate -> PPi + H+ + all-trans-Heptaprenyl diphosphate in the cytosol. trans-hexaprenyltranstransferase (EC 2.5.1.-, 2.5.1.30), encoded by SDSE_RS15315 and SDSE_RS11240.
Subsystem: Teichoic acid biosynthesis

- Glycerol-3-phosphate + strcoa -> CoA + 1-octadecanoyl-sn-glycerol 3-phosphate in the cytosol. acyl-CoA:sn-glycerol-3-phosphate 1-O-acyltransferase (EC 2.3.1.15), encoded by SDSE_RS10850 and SDSE_RS15995.
Subsystem: superpathway of phospholipid biosynthesis I (bacteria)

- Sedoheptulose 1,7-bisphosphate <-> Glycerone-phosphate + D-Erythrose4-phosphate in the cytosol. Sedoheptulose 1,7-bisphosphate D-glyceraldehyde-3-phosphate-lyase (EC 4.1.2.-, 4.1.2.13), encoded by SDSE_RS12270 and SDSE_RS12125.
- D-fructose-6-phosphate + Glyceraldehyde3-phosphate <-> D-Xylulose5-phosphate + D-Erythrose4-phosphate in the cytosol. D-Fructose 6-phosphate:D-glyceraldehyde-3-phosphate glycolaldehyde transferase (EC 2.2.1.1), encoded by SDSE_RS19145.
Subsystem: Carbon fixation in photosynthetic organisms

- ATP + NH3 + Undecaprenyl-diphospho-N-acetylmuramoyl-(N-acetylglucosamine)-L-alanyl-D-glutamyl-L-lysyl-D-alanyl-D-alanine -> ADP + Phosphate + H+ + Undecaprenyl-diphospho-N-acetylmuramoyl-(N-acetylglucosamine)-L-alanyl-D-glutaminyl-L-lysyl-D-alanyl-D-alanine in the cytosol. Undecaprenyl-diphospho-N-acetylmuramoyl-(N-acetylglucosamine)- (EC 6.3.1.2), encoded by SDSE_RS20030.
Subsystem: Peptidoglycan Metabolism

- Succinyl-CoA + Acetoacetate <-> Succinate + Acetoacetyl-CoA in the cytosol. succinyl-CoA:acetoacetate CoA-transferase (EC 2.8.3.5), encoded by SDSE_RS19000 and SDSE_RS18995.
- H2O + Acetyl-CoA + Acetoacetyl-CoA -> CoA + H+ + HMG-CoA in the cytosol. acetyl-CoA:acetoacetyl-CoA C-acetyltransferase (thioester-hydrolysing, carboxymethyl-forming) (EC 2.3.3.10, 4.1.3.5), encoded by SDSE_RS14745.
Subsystem: Synthesis and degradation of ketone bodies

- ATP + Lipoate <-> PPi + Lipoyl-AMP in the cytosol. ATP:lipoate adenylyltransferase (EC 2.7.7.63), encoded by SDSE_RS15605 and SDSE_RS16325.
Subsystem: Lipoic acid metabolism

- 2 H+ + 2 O2- -> O2 + H2O2 in the cytosol. Superoxide:superoxide oxidoreductase (EC 1.15.1.1), encoded by SDSE_RS17575.
Subsystem: superoxide radicals degradation

- 2-Oxo-6-aminocaproate -> H2O + H+ + delta1-Piperideine-2-carboxylate in the cytosol. 6-Amino-2-oxohexanoate cyclation, no gene assigned.
- Butyryl-CoA + Acetoacetate <-> Butyrate + Acetoacetyl-CoA in the cytosol. Butanoyl-CoA:acetoacetate CoA-transferase (EC 2.8.3.9), encoded by SDSE_RS18995 or SDSE_RS19000.
Subsystem: Lysine degradation

- H+ + H2CO3 <-> H2O + CO2 in the cytosol. carbonate hydro-lyase (carbon-dioxide-forming) (EC 4.2.1.1), encoded by SDSE_RS20245.
Subsystem: Nitrogen metabolism

- Isopentenyldiphosphate + Farnesyldiphosphate -> PPi + H+ + trans,trans,cis-Geranylgeranyl diphosphate in the cytosol. Farnesyl diphosphate:Isopentenyl diphosphate farnesyl cistransferase (EC 2.5.1.-), encoded by SDSE_RS11850.
Subsystem: rubber biosynthesis

- Phosphoenolpyruvate + Glycerone <-> Pyruvate + Glycerone-phosphate in the cytosol. Phosphoenolpyruvate:glycerone phosphotransferase (EC 2.7.1.121), encoded by SDSE_RS13360 or SDSE_RS13360 or SDSE_RS13355 or SDSE_RS13350.
Subsystem: glycerol degradation V

- ADP [cytosol] + Phosphate [cytosol] + 4 H+ [extracellular space] <-> H2O [cytosol] + ATP [cytosol] + 3 H+ [cytosol]. F(1)-ATPase (EC 3.6.3.14, 7.1.2.2), encoded by SDSE_RS14220 and SDSE_RS14215 and SDSE_RS14210 and SDSE_RS14205 and SDSE_RS14200.
Subsystem: ATP biosynthesis

- H2O + Salicin-6P -> D-glucose-6-phosphate + Saligenin in the cytosol. 6-phospho-beta-glucosidase, encoded by SDSE_RS13480.
Subsystem: Carbohydrates and related molecules

- L-Alanine <-> D-Alanine in the cytosol. alanine racemase (EC 5.1.1.1), encoded by SDSE_RS19690.
- ATP + 2 D-Alanine -> ADP + Phosphate + H+ + Ala-Ala in the cytosol. D-AlanineD-Alanine ligase (ADP-forming) (EC 6.3.2.4), no gene assigned.
Subsystem: D-Alanine metabolism

- ATP + CoA + Acetoacetate -> PPi + AMP + H+ + Acetoacetyl-CoA in the cytosol. Acetoacetate:CoA ligase (AMP-forming) (EC 6.2.1.16), encoded by SDSE_RS13380 and SDSE_RS18785.
Subsystem: Butanoate metabolism

- NADH + H+ + Ubiquinone-8 -> NAD + Ubiquinol-8 in the cytosol. dihydronicotinamide adenine dinucleotide-coenzyme Q reductase (EC 1.6.5.2, 1.6.5.3, 1.6.5.9), encoded by SDSE_RS11215.
Subsystem: aerobic respiration I (cytochrome c)

- 4-Hydroxy-2-oxoglutarate <-> Pyruvate + Glyoxalate in the cytosol. 4-hydroxy-2-oxoglutarate glyoxylate-lyase (pyruvate-forming) (EC 4.1.3.16, 4.1.3.42), encoded by SDSE_RS13850 and SDSE_RS17365.
- H2O + 2-Phosphoglycolate -> Phosphate + Glycolate in the cytosol. 2-Phosphoglycolate phosphohydrolase (EC 3.1.3.18), encoded by SDSE_RS21155.
Subsystem: Glyoxylate and dicarboxylate metabolism

- NAD + CoA + ACTN <-> NADH + Acetyl-CoA + H+ + Acetaldehyde in the cytosol. acetyl-CoA:acetoin O-acetyltransferase (EC 2.3.1.190), encoded by SDSE_RS16360 and SDSE_RS16350 and SDSE_RS16355 and SDSE_RS16340.
Subsystem: acetoin degradation

- Isopentenyldiphosphate + Geranylgeranyl diphosphate -> PPi + H+ + pendp in the cytosol. geranylgeranyl-diphosphate:isopentenyl-diphosphate transtransferase (EC 2.5.1.81), encoded by SDSE_RS11240 or SDSE_RS15315.
Subsystem: ophiobolin F biosynthesis

- UDP-N-acetylglucosamine + Undecaprenylphosphate <-> UMP + Undecaprenyl diphospho N-acetyl-glucosamine in the cytosol. UDP-N-acetyl-D-glucosamine:undecaprenyl-phosphate N-acetyl-D-glucosamine phosphotransferase (EC 2.7.8.33), encoded by SDSE_RS12320.
Subsystem: enterobacterial common antigen biosynthesis

- Isopentenyldiphosphate + pendp -> PPi + H+ + all-trans-Hexaprenyl diphosphate in the cytosol. PPTT (EC 2.5.1.-, 2.5.1.33), encoded by SDSE_RS11240 or SDSE_RS15315.
Subsystem: Quinone Biosynthesis

- ATP + CoA + ocdca -> PPi + AMP + H+ + strcoa in the cytosol. acyl-coenzyme A ligase (EC 6.2.1.3), encoded by SDSE_RS13380 and SDSE_RS18785.
- ATP + CoA + Myristic acid -> PPi + AMP + H+ + Myristoyl-CoA in the cytosol. acyl-coenzyme A ligase (EC 6.2.1.3), encoded by SDSE_RS13380 and SDSE_RS18785.
Subsystem: long-chain fatty acid activation

- NAD + 3-Hydroxyisobutyrate <-> NADH + H+ + 3-Oxo-2-methylpropanoate in the cytosol. 3-Hydroxy-2-methylpropanoate:NAD+ oxidoreductase (EC 1.1.1.31), encoded by SDSE_RS18800.
Subsystem: Valine, leucine, and isoleucine metabolism

- H+ [extracellular space] + K+ [cytosol] <-> H+ [cytosol] + K+ [extracellular space]. potassium transport out via proton antiport (EC 2.A.37.-.-), encoded by SDSE_RS12550 or SDSE_RS12545.
Subsystem: Channel-type facilitator

- AMP + Triphosphate <-> ADP + PPi in the cytosol. adenylate kinase (Inorganic triphosphate), encoded by SDSE_RS11090.
Subsystem: Nucleotide Metabolism

- S-Dihydroorotate + Ubiquinone-8 -> Orotate + Ubiquinol-8 in the cytosol. (S)-dihydroorotate:quinone oxidoreductase (EC 1.3.3.1, 1.3.5.2), encoded by SDSE_RS17980.
Subsystem: superpathway of histidine, purine, and pyrimidine biosynthesis

- ATP + Sedoheptulose7-phosphate <-> ADP + H+ + Sedoheptulose 1,7-bisphosphate in the cytosol. ATP:Sedoheptulose 7-phosphate 1-phosphotransferase (EC 2.7.1.11), encoded by SDSE_RS15905.
Subsystem: sedoheptulose bisphosphate bypass

- Phosphoenolpyruvate [cytosol] + CELB [extracellular space] <-> Pyruvate [cytosol] + cellobiose 6-phoshate [cytosol]. cellobiose transport via PEP:Pyr PTS, encoded by (SDSE_RS11485 and SDSE_RS11495) or SDSE_RS11490.
Subsystem: Transport, periplasmatic

- ATP + CoA + octadecenoate <-> PPi + AMP + Octadecenoyl-CoA in the cytosol. fatty-acid--CoA ligase (octadecenoate), encoded by SDSE_RS13380 and SDSE_RS18785.
Subsystem: Fatty acid activation

- 2-Hydroxymuconate -> 4-Oxalocrotonate in the cytosol. 4-oxalocrotonate tautomerase (EC 5.3.2.-, 5.3.2.6), encoded by SDSE_RS15015.
Subsystem: Benzoate degradation

- UDP-N-acetyl-D-mannosamine + Undecaprenyl diphospho N-acetyl-glucosamine -> UDP + N-Acetyl-beta-D-mannosaminyl-1,4-N-acetyl-D- glucosaminyldiphosphoundecaprenol in the cytosol. UDP-N-acetyl-D-mannosamine:N-acetyl-beta-D-glucosaminyldiphosphoundecaprenol beta-1,4-N-acetylmannosaminyltransferase (EC 2.4.1.187), no gene assigned.
Subsystem: poly(ribitol phosphate) wall teichoic acid biosynthesis I (B. subtilis)

- NADPH + NH3 + 2 H+ + tetrahydrodipicolinate -> NADP + meso-2,6-Diaminopimelate in the cytosol. diaminopimelate dehydrogenase, no gene assigned.
Subsystem: Threonine and Lysine Metabolism

- Fumarate + 2-Demethylmenaquinol 8 -> Succinate + 2-Demethylmenaquinone 8 in the cytosol. fumarate reductase (EC 1.3.99.1), no gene assigned.
Subsystem: Citric Acid Cycle

- 7 H2O + 15 NADP + 9 CoA + 8 CO2 + octadecenoate -> 15 NADPH + Acetyl-CoA + 22 H+ + 8 Malonyl-CoA in the cytosol. b-ketoacyl synthetase (n-C18:1), no gene assigned.
Subsystem: Fatty acid synthesis

- 2 H2O + NADP + Octadecenoyl-CoA -> NADPH + O2 + 2 H+ + strcoa in the cytosol. stearoyl-CoA desaturase (n-C18:0CoA -> n-C18:1CoA), no gene assigned.
- 7 H2O + ATP + 7 NAD + 8 CoA + 6 FAD + hexadecenoate -> 7 NADH + PPi + AMP + 8 Acetyl-CoA + 2 H+ + 6 FADH2 in the cytosol. Fatty acid oxidation (n-C16:1), no gene assigned.
Subsystem: Fatty Acid Metabolism

- NADH + CO2 + 2-Methylbutyryl-CoA -> NAD + CoA + 3MOP in the cytosol. (S)-3-methyl-2-oxopentanoate:NAD+ 2-oxidoreductase (CoA-methylbutanoylating) (EC 1.2.1.-, 1.2.1.25), no gene assigned.
Subsystem: L-isoleucine degradation I

- Pyruvate + L-Aspartate4-semialdehyde -> 2 H2O + H+ + Dihydrodipicolinate in the cytosol. L-Aspartate-4-semialdehyde hydro-lyase (adding pyruvate and cyclizing) (EC 4.2.1.52), no gene assigned.
Subsystem: L-lysine biosynthesis I

- H2O + NADP + p-Hydroxybenzaldehyde -> NADPH + 2 H+ + 4-Hydroxybenzoate in the cytosol. 4-Hydroxybenzaldehyde:NADP+ oxidoreductase (EC 1.2.1.7), no gene assigned.
Subsystem: Toluene degradation

- NADH + CO2 + Isovaleryl-CoA -> NAD + CoA + 4MOP in the cytosol. 4-methyl-2-oxopentanoate:NAD+ oxidoreductase (CoA-mehtylpropanoylating) (EC 1.2.1.25), no gene assigned.
Subsystem: L-leucine degradation I